Genome-scale model of Yarrowia lipolytica W29 (yhong075-sketch/iyali26_gem): Pantothenate and CoA biosynthesis
Organism: Yarrowia lipolytica
12 reactions and 10 genes.

1. 3-methyl-2-oxobutanoate hydroxymethyltransferase, EC 2.1.2.11
   H2O + 3-methyl-2-oxobutanoate + 5,10-methylenetetrahydrofolate → 2-dehydropantoate + THF  (mitochondria)
   Genes: YALI1_B24638g [YALI1B24638g]

2. acetohydroxy acid isomeroreductase, EC 1.1.1.86
   H+_p+1 + 2-acetyllactic acid + NADPH → (R)-2,3-dihydroxy-3-methylbutanoate + NADP(+)_C21H28N7O17P3  (mitochondria)
   Genes: YALI1_D03952g [YALI1D03952g]

3. dephospho-CoA kinase, EC 2.7.1.24
   ATP + 3'-dephospho-CoA + 2 H+_p+1 → CoA + ADP  (mitochondria)
   Genes: YALI1_F13202g [YALI1F13202g]

4. ATP:pantothenate 4'-phosphotransferase, EC 2.7.1.33
   ATP + pantetheine → ADP + pantetheine 4'-phosphate  (cytoplasm)
   Genes: YALI1_D33780g [YALI1D33780g]

5. pantetheine-phosphate adenylyltransferase, EC 2.7.7.3
   ATP + pantetheine 4'-phosphate → 2 H+_p+1 + diphosphate + 3'-dephospho-CoA  (cytoplasm)
   Genes: YALI1_D24649g [YALI1D24649g]

6. 2-dehydropantoate 2-reductase, EC 1.1.1.169
   H+_p+1 + NADPH + 2-dehydropantoate → NADP(+)_C21H28N7O17P3 + (R)-pantoate  (cytoplasm)
   Genes: YALI1_F27761g [YALI1F27761g]

7. pantothenate synthase, EC 6.3.2.1
   (R)-pantoate + ATP + beta-alanine → AMP + diphosphate + (R)-pantothenate  (cytoplasm)
   Genes: YALI1_B08123g [YALI1B08123g]

8. pantothenate kinase, EC 2.7.1.33
   ATP + (R)-pantothenate → ADP + (R)-4'-phosphopantothenic acid  (cytoplasm)
   Genes: YALI1_D33780g [YALI1D33780g]

9. phosphopantothenate-cysteine ligase, EC 6.3.2.5
   CTP + L-cysteine + (R)-4'-phosphopantothenic acid → 3 H+_p+1 + CMP + diphosphate + N-[(R)-4-phosphonopantothenoyl]-L-cysteine  (cytoplasm)
   Genes: YALI1_C09380g [YALI1C09380g]

10. phosphopantothenoylcysteine decarboxylase, EC 4.1.1.36
   3 H+_p+1 + N-[(R)-4-phosphonopantothenoyl]-L-cysteine → CO2 + pantetheine 4'-phosphate  (cytoplasm)
   Genes: COBRAProtein572 [YALI1E07601g] and YALI1_C08173g [YALI1C08173g]

11. dephospho-CoA kinase, EC 2.7.1.24
   ATP + 3'-dephospho-CoA + 2 H+_p+1 → CoA + ADP  (cytoplasm)
   Genes: YALI1_F13202g [YALI1F13202g]

12. ATP:pantothenate 4'-phosphotransferase, EC 2.7.1.33
   ATP + N-pantothenoylcysteine → H+_p+1 + ADP + N-[(R)-4-phosphonopantothenoyl]-L-cysteine  (cytoplasm)
   Genes: YALI1_D33780g [YALI1D33780g]

Genes: YALI1_F27761g, YALI1_B24638g, YALI1_D03952g, YALI1_F13202g, YALI1_D24649g, YALI1_D33780g, YALI1_B08123g, YALI1_C09380g, COBRAProtein572, YALI1_C08173g